AGORA2 Streptococcus mutans 4VF1: NAD metabolism
Organism: Streptococcus mutans 4VF1
14 reactions and 16 genes.

1. NAD Kinase (NADK), EC 2.7.1.23
   ATP + NAD+ -> ADP + H+ + NADP+  (cytosol)
   Genes: SMU36_RS01150

2. NAD kinase (dTTP) (NADK2), EC 2.7.1.23
   dTTP + NAD+ -> dTDP + H+ + NADP+  (cytosol)
   Genes: SMU36_RS01150

3. nicotinamide-nucleotide adenylyltransferase (NMNAT), EC 2.7.7.1, 2.7.7.18
   ATP + H+ + NMN -> NAD+ + Diphosphate  (cytosol)
   Genes: SMU36_RS00445

4. NMN phosphatase (NMNPH), EC 3.1.3.2
   ADP + H+ + NMN -> ATP + N-Ribosylnicotinamide  (cytosol)
   Genes: SMU36_RS02100

5. Purine-Nucleoside Phosphorylase (PNP), EC 2.4.2.-, 2.4.2.1
   phosphate + N-Ribosylnicotinamide <-> H+ + Nicotinamide + alpha-D-Ribose 1-phosphate  (cytosol)
   Genes: (SMU36_RS07590 or SMU36_RS07580) or SMU36_RS07590 or (WP_002275683.1 or WP_032528412.1 or WP_002265629.1)

6. nicotinamidase (NNAM), EC 3.5.1.19
   H2O + Nicotinamide -> Nicotinate + Ammonium  (cytosol)
   Genes: SMU36_RS00380

7. NAPRTase (NAPRT), EC 2.4.2.11
   H+ + Nicotinate + 5-Phospho-alpha-D-ribose 1-diphosphate -> Nicotinate D-ribonucleotide + Diphosphate  (cytosol)
   Genes: WP_002275623.1 or SMU36_RS08175

8. Nicotinate-Nucleotide Adenylyltransferase (NNATr), EC 2.7.7.1, 2.7.7.18
   ATP + H+ + Nicotinate D-ribonucleotide -> Deamino-NAD+ + Diphosphate  (cytosol)
   Genes: 857146.3.1834_4.peg

9. NAD synthase (nh3) (NADS1), EC 6.3.1.5, 6.3.5.1
   ATP + Deamino-NAD+ + Ammonium -> AMP + H+ + NAD+ + Diphosphate  (cytosol)
   Genes: 857146.3.234.peg

10. NAD Synthase (Glutamine-Hydrolysing) (NADS2), EC 6.3.5.1
   ATP + Deamino-NAD+ + L-glutamine + H2O -> AMP + L-glutamate + H+ + NAD+ + Diphosphate  (cytosol)
   Genes: WP_002276189.1

11. Nicotinate-nucleotide dimethylbenzimidazole phosphoribosyltransferase (NNDMBRT), EC 2.4.2.21
   5,6-Dimethylbenzimidazole + Nicotinate D-ribonucleotide -> N1-(5-Phospho-alpha-D-ribosyl)-5,6-dimethylbenzimidazole + H+ + Nicotinate  (cytosol)

12. nucleotide phosphatase (NP1_r), EC 2.4.2.1
   H+ + Nicotinate + alpha-D-Ribose 1-phosphate <-> Nicotinate D-ribonucleoside + phosphate  (cytosol)
   Genes: (SMU36_RS07590 or SMU36_RS07580) or (WP_002275683.1 or WP_032528412.1 or WP_002265629.1)

13. Nicotinate D-Ribonucleotide Phosphohydrolase (NT5C), EC 3.1.3.-, 3.1.3.5
   H2O + Nicotinate D-ribonucleotide -> Nicotinate D-ribonucleoside + phosphate  (cytosol)
   Genes: SMU36_RS00280

14. NADH peroxidase (NPR)
   Hydrogen peroxide + H+ + NADH -> 2 H2O + NAD+  (cytosol)
   Genes: SMU36_RS02225 or SMU36_RS02225

Genes: SMU36_RS01150, 857146.3.234.peg, WP_002276189.1, WP_002275623.1, SMU36_RS08175, SMU36_RS00445, SMU36_RS02100, SMU36_RS00380, 857146.3.1834_4.peg, SMU36_RS07590, SMU36_RS07580, WP_002275683.1, WP_032528412.1, WP_002265629.1, SMU36_RS02225, SMU36_RS00280